A KEGG organism pathway
Organism: Faecalitalea cylindroides (Prokaryotes > Bacteria > other Bacillota > Faecalitalea) (part 1 of 3)
Projected from a reference pathway through KEGG orthologs, so not all of it need apply to this organism.

Reaction sequence 1
(1) Acetyl-[acyl-carrier protein] + Malonyl-[acyl-carrier protein] <=> Acetoacetyl-[acp]. Acetyl-[acyl-carrier protein] + Malonyl-[acyl-carrier protein] <=> Acetoacetyl-[acp] + CO2 + Acyl-carrier protein (R04355, EC 2.3.1.179). Catalysed by 3-oxoacyl-[acyl-carrier-protein] synthase II: EC1_01260.
(2) Acetoacetyl-[acp] <=> (3R)-3-Hydroxybutanoyl-[acyl-carrier protein]. (3R)-3-Hydroxybutanoyl-[acyl-carrier protein] + NADP+ <=> Acetoacetyl-[acp] + NADPH + H+ (R04533, EC 1.1.1.100). Catalysed by 3-oxoacyl-[acyl-carrier protein] reductase: EC1_01270, EC1_01390.
(3) (3R)-3-Hydroxybutanoyl-[acyl-carrier protein] <=> But-2-enoyl-[acyl-carrier protein]. (3R)-3-Hydroxybutanoyl-[acyl-carrier protein] <=> But-2-enoyl-[acyl-carrier protein] + H2O (R04428, EC 4.2.1.59). Catalysed by 3-hydroxyacyl-[acyl-carrier-protein] dehydratase: EC1_01250.
(4) But-2-enoyl-[acyl-carrier protein] <=> Butyryl-[acp]. Butyryl-[acp] + NAD+ <=> But-2-enoyl-[acyl-carrier protein] + NADH + H+ (R04429, EC 1.3.1.9). Catalysed by enoyl-[acyl-carrier protein] reductase II: EC1_01300.
(5) Butyryl-[acp] + Malonyl-[acyl-carrier protein] <=> 3-Oxohexanoyl-[acp]. Butyryl-[acp] + Malonyl-[acyl-carrier protein] <=> 3-Oxohexanoyl-[acp] + CO2 + Acyl-carrier protein (R04952, EC 2.3.1.179). Catalysed by 3-oxoacyl-[acyl-carrier-protein] synthase II: EC1_01260.
(6) 3-Oxohexanoyl-[acp] <=> (3R)-3-Hydroxyhexanoyl-[acyl-carrier protein]. (3R)-3-Hydroxyhexanoyl-[acyl-carrier protein] + NADP+ <=> 3-Oxohexanoyl-[acp] + NADPH + H+ (R04953, EC 1.1.1.100). Catalysed by 3-oxoacyl-[acyl-carrier protein] reductase: EC1_01270, EC1_01390.
(7) (3R)-3-Hydroxyhexanoyl-[acyl-carrier protein] <=> trans-Hex-2-enoyl-[acp]. (3R)-3-Hydroxyhexanoyl-[acyl-carrier protein] <=> trans-Hex-2-enoyl-[acp] + H2O (R04954, EC 4.2.1.59). Catalysed by 3-hydroxyacyl-[acyl-carrier-protein] dehydratase: EC1_01250.
(8) trans-Hex-2-enoyl-[acp] <=> Hexanoyl-[acp]. Hexanoyl-[acp] + NAD+ <=> trans-Hex-2-enoyl-[acp] + NADH + H+ (R04955, EC 1.3.1.9). Catalysed by enoyl-[acyl-carrier protein] reductase II: EC1_01300.
(9) Hexanoyl-[acp] + Malonyl-[acyl-carrier protein] <=> 3-Oxooctanoyl-[acp]. Hexanoyl-[acp] + Malonyl-[acyl-carrier protein] <=> 3-Oxooctanoyl-[acp] + CO2 + Acyl-carrier protein (R04957, EC 2.3.1.179). Catalysed by 3-oxoacyl-[acyl-carrier-protein] synthase II: EC1_01260.
(10) 3-Oxooctanoyl-[acp] <=> (3R)-3-Hydroxyoctanoyl-[acyl-carrier protein]. (3R)-3-Hydroxyoctanoyl-[acyl-carrier protein] + NADP+ <=> 3-Oxooctanoyl-[acp] + NADPH + H+ (R04536, EC 1.1.1.100). Catalysed by 3-oxoacyl-[acyl-carrier protein] reductase: EC1_01270, EC1_01390.
(11) (3R)-3-Hydroxyoctanoyl-[acyl-carrier protein] <=> trans-Oct-2-enoyl-[acp]. (3R)-3-Hydroxyoctanoyl-[acyl-carrier protein] <=> trans-Oct-2-enoyl-[acp] + H2O (R04537, EC 4.2.1.59). Catalysed by 3-hydroxyacyl-[acyl-carrier-protein] dehydratase: EC1_01250.
(12) trans-Oct-2-enoyl-[acp] <=> Octanoyl-[acp]. Octanoyl-[acp] + NAD+ <=> trans-Oct-2-enoyl-[acp] + NADH + H+ (R04958, EC 1.3.1.9). Catalysed by enoyl-[acyl-carrier protein] reductase II: EC1_01300.
(13) Octanoyl-[acp] + Malonyl-[acyl-carrier protein] <=> 3-Oxodecanoyl-[acp]. Octanoyl-[acp] + Malonyl-[acyl-carrier protein] <=> 3-Oxodecanoyl-[acp] + CO2 + Acyl-carrier protein (R04960, EC 2.3.1.179). Catalysed by 3-oxoacyl-[acyl-carrier-protein] synthase II: EC1_01260.
(14) 3-Oxodecanoyl-[acp] <=> (3R)-3-Hydroxydecanoyl-[acyl-carrier protein]. (3R)-3-Hydroxydecanoyl-[acyl-carrier protein] + NADP+ <=> 3-Oxodecanoyl-[acp] + NADPH (R04534, EC 1.1.1.100). Catalysed by 3-oxoacyl-[acyl-carrier protein] reductase: EC1_01270, EC1_01390.
(15) (3R)-3-Hydroxydecanoyl-[acyl-carrier protein] <=> trans-Dec-2-enoyl-[acp]. (3R)-3-Hydroxydecanoyl-[acyl-carrier protein] <=> trans-Dec-2-enoyl-[acp] + H2O (R04535, EC 4.2.1.59). Catalysed by 3-hydroxyacyl-[acyl-carrier-protein] dehydratase: EC1_01250.
(16) trans-Dec-2-enoyl-[acp] <=> Decanoyl-[acp]. Decanoyl-[acp] + NAD+ <=> trans-Dec-2-enoyl-[acp] + NADH + H+ (R04961, EC 1.3.1.9). Catalysed by enoyl-[acyl-carrier protein] reductase II: EC1_01300.
(17) Decanoyl-[acp] + Malonyl-[acyl-carrier protein] <=> 3-Oxododecanoyl-[acp]. Decanoyl-[acp] + Malonyl-[acyl-carrier protein] <=> 3-Oxododecanoyl-[acp] + CO2 + Acyl-carrier protein (R04963, EC 2.3.1.179). Catalysed by 3-oxoacyl-[acyl-carrier-protein] synthase II: EC1_01260.
(18) 3-Oxododecanoyl-[acp] <=> (3R)-3-Hydroxydodecanoyl-[acyl-carrier protein]. (3R)-3-Hydroxydodecanoyl-[acyl-carrier protein] + NADP+ <=> 3-Oxododecanoyl-[acp] + NADPH + H+ (R04964, EC 1.1.1.100). Catalysed by 3-oxoacyl-[acyl-carrier protein] reductase: EC1_01270, EC1_01390.
(19) (3R)-3-Hydroxydodecanoyl-[acyl-carrier protein] <=> trans-Dodec-2-enoyl-[acp]. (3R)-3-Hydroxydodecanoyl-[acyl-carrier protein] <=> trans-Dodec-2-enoyl-[acp] + H2O (R04965, EC 4.2.1.59). Catalysed by 3-hydroxyacyl-[acyl-carrier-protein] dehydratase: EC1_01250.
(20) trans-Dodec-2-enoyl-[acp] <=> Dodecanoyl-[acyl-carrier protein]. Dodecanoyl-[acyl-carrier protein] + NAD+ <=> trans-Dodec-2-enoyl-[acp] + NADH + H+ (R04724, EC 1.3.1.9). Catalysed by enoyl-[acyl-carrier protein] reductase II: EC1_01300.
(21) Dodecanoyl-[acyl-carrier protein] + Malonyl-[acyl-carrier protein] <=> 3-Oxotetradecanoyl-[acp]. Dodecanoyl-[acyl-carrier protein] + Malonyl-[acyl-carrier protein] <=> 3-Oxotetradecanoyl-[acp] + CO2 + Acyl-carrier protein (R04726, EC 2.3.1.179). Catalysed by 3-oxoacyl-[acyl-carrier-protein] synthase II: EC1_01260.
(22) 3-Oxotetradecanoyl-[acp] <=> (3R)-3-Hydroxytetradecanoyl-[acyl-carrier protein]. (3R)-3-Hydroxytetradecanoyl-[acyl-carrier protein] + NADP+ <=> 3-Oxotetradecanoyl-[acp] + NADPH + H+ (R04566, EC 1.1.1.100). Catalysed by 3-oxoacyl-[acyl-carrier protein] reductase: EC1_01270, EC1_01390.
(23) (3R)-3-Hydroxytetradecanoyl-[acyl-carrier protein] <=> trans-Tetradec-2-enoyl-[acp]. (3R)-3-Hydroxytetradecanoyl-[acyl-carrier protein] <=> trans-Tetradec-2-enoyl-[acp] + H2O (R04568, EC 4.2.1.59). Catalysed by 3-hydroxyacyl-[acyl-carrier-protein] dehydratase: EC1_01250.
(24) trans-Tetradec-2-enoyl-[acp] <=> Tetradecanoyl-[acp]. Tetradecanoyl-[acp] + NAD+ <=> trans-Tetradec-2-enoyl-[acp] + NADH + H+ (R04966, EC 1.3.1.9). Catalysed by enoyl-[acyl-carrier protein] reductase II: EC1_01300.
(25) Tetradecanoyl-[acp] + Malonyl-[acyl-carrier protein] <=> 3-Oxohexadecanoyl-[acp]. Tetradecanoyl-[acp] + Malonyl-[acyl-carrier protein] <=> 3-Oxohexadecanoyl-[acp] + CO2 + Acyl-carrier protein (R04968, EC 2.3.1.179). Catalysed by 3-oxoacyl-[acyl-carrier-protein] synthase II: EC1_01260.
(26) 3-Oxohexadecanoyl-[acp] <=> (3R)-3-Hydroxypalmitoyl-[acyl-carrier protein]. (3R)-3-Hydroxypalmitoyl-[acyl-carrier protein] + NADP+ <=> 3-Oxohexadecanoyl-[acp] + NADPH + H+ (R04543, EC 1.1.1.100). Catalysed by 3-oxoacyl-[acyl-carrier protein] reductase: EC1_01270, EC1_01390.
(27) (3R)-3-Hydroxypalmitoyl-[acyl-carrier protein] <=> trans-Hexadec-2-enoyl-[acp]. (3R)-3-Hydroxypalmitoyl-[acyl-carrier protein] <=> trans-Hexadec-2-enoyl-[acp] + H2O (R04544, EC 4.2.1.59). Catalysed by 3-hydroxyacyl-[acyl-carrier-protein] dehydratase: EC1_01250.
(28) trans-Hexadec-2-enoyl-[acp] <=> Hexadecanoyl-[acp]. Hexadecanoyl-[acp] + NAD+ <=> trans-Hexadec-2-enoyl-[acp] + NADH + H+ (R04969, EC 1.3.1.9). Catalysed by enoyl-[acyl-carrier protein] reductase II: EC1_01300.

Reaction sequence 2 (genes listed for only part of it)
(1) Acetyl-CoA <=> Malonyl-CoA. ATP + Acetyl-CoA + HCO3- <=> ADP + Orthophosphate + Malonyl-CoA (R00742, EC 6.4.1.2). Catalysed by acetyl-CoA carboxylase, biotin carboxylase subunit: EC1_01340; acetyl-CoA carboxylase carboxyl transferase subunit alpha: EC1_01320; acetyl-CoA carboxylase carboxyl transferase subunit beta: EC1_01330; acetyl-CoA carboxylase biotin carboxyl carrier protein: EC1_01350.
(2) Malonyl-CoA <=> Malonyl-[acyl-carrier protein]. Malonyl-CoA + Acyl-carrier protein <=> CoA + Malonyl-[acyl-carrier protein] (R01626, EC 2.3.1.39). Catalysed by [acyl-carrier-protein] S-malonyltransferase: EC1_01280.
(3) From the substrate of step 1: Acetyl-CoA <=> Acetyl-[acyl-carrier protein]. Reaction R01624. No gene is listed for this step.
(4) Acetyl-[acyl-carrier protein] + Malonyl-[acyl-carrier protein] <=> Acetoacetyl-[acp]. Reaction R04355 (EC1_01260), as in step 1 of reaction sequence 1.
* Alternative to steps 3-4: Acetyl-CoA + Malonyl-[acyl-carrier protein] <=> Acetoacetyl-[acp]. Acetyl-CoA + Malonyl-[acyl-carrier protein] <=> Acetoacetyl-[acp] + CoA + CO2 (R10707, EC 2.3.1.180). Catalysed by 3-oxoacyl-[acyl-carrier-protein] synthase III: EC1_01310.

Reaction sequence 3
(1) UDP-N-acetyl-alpha-D-glucosamine <=> UDP-2-acetamido-2,6-dideoxy-beta-L-arabino-hexos-4-ulose. UDP-N-acetyl-alpha-D-glucosamine <=> UDP-2-acetamido-2,6-dideoxy-beta-L-arabino-hexos-4-ulose + H2O (R09697, EC 4.2.1.115). Catalysed by UDP-N-acetylglucosamine 4,6-dehydratase: EC1_02830, EC1_12010.
(2) UDP-2-acetamido-2,6-dideoxy-beta-L-arabino-hexos-4-ulose <=> UDP-2-acetamido-2,6-dideoxy-beta-L-lyxo-4-hexulose (R12553, EC 1.1.1.367). Catalysed by UDP-2-acetamido-2,6-beta-L-arabino-hexul-4-ose reductase: EC1_12020.
(3) UDP-2-acetamido-2,6-dideoxy-beta-L-lyxo-4-hexulose <=> UDP-2-acetamido-2,6-dideoxy-beta-L-talose. UDP-2-acetamido-2,6-dideoxy-beta-L-lyxo-4-hexulose + NADPH + H+ <=> UDP-2-acetamido-2,6-dideoxy-beta-L-talose + NADP+ (R12552, EC 1.1.1.367). Catalysed by UDP-2-acetamido-2,6-beta-L-arabino-hexul-4-ose reductase: EC1_12020.
(4) UDP-2-acetamido-2,6-dideoxy-beta-L-talose <=> UDP-N-acetyl-beta-L-fucosamine (R10676, EC 5.1.3.28). Catalysed by UDP-N-acetyl-L-fucosamine synthase: EC1_02770, EC1_12040.

Reaction sequence 4
(1) Acetyl-CoA <=> Acetyl phosphate. Acetyl-CoA + Orthophosphate <=> CoA + Acetyl phosphate (R00230, EC 2.3.1.8). Catalysed by phosphate acetyltransferase: EC1_02650.
(2) Acetyl phosphate <=> Acetate. ATP + Acetate <=> ADP + Acetyl phosphate (R00315, EC 2.7.2.1). Catalysed by acetate kinase: EC1_14560.

Reaction sequence 5 (genes listed for only part of it)
(1) Pyruvate <=> (S)-2-Acetolactate. (S)-2-Acetolactate + CO2 <=> 2 Pyruvate (R00226, EC 2.2.1.6). Catalysed by acetolactate synthase I/III small subunit: EC1_15120.
(2) (S)-2-Acetolactate <=> 3-Hydroxy-3-methyl-2-oxobutanoic acid (R05071, EC 1.1.1.86). Catalysed by ketol-acid reductoisomerase: EC1_15110.
(3) 3-Hydroxy-3-methyl-2-oxobutanoic acid => (R)-2,3-Dihydroxy-3-methylbutanoate. (R)-2,3-Dihydroxy-3-methylbutanoate + NADP+ <=> 3-Hydroxy-3-methyl-2-oxobutanoic acid + NADPH + H+ (R04440, EC 1.1.1.86). Catalysed by ketol-acid reductoisomerase: EC1_15110.
* Alternative to steps 2-3: (S)-2-Acetolactate => (R)-2,3-Dihydroxy-3-methylbutanoate. (R)-2,3-Dihydroxy-3-methylbutanoate + NADP+ <=> (S)-2-Acetolactate + NADPH + H+ (R04439, EC 1.1.1.86). Catalysed by ketol-acid reductoisomerase: EC1_15110.
(4) (R)-2,3-Dihydroxy-3-methylbutanoate <=> 3-Methyl-2-oxobutanoic acid. (R)-2,3-Dihydroxy-3-methylbutanoate <=> 3-Methyl-2-oxobutanoic acid + H2O (R04441, EC 4.2.1.9). Catalysed by dihydroxy-acid dehydratase: EC1_15100.
(5) 3-Methyl-2-oxobutanoic acid <=> L-Valine. Reaction R01214. No gene is listed for this step.
(6) New starting compound: 2-Oxobutanoate <=> (S)-2-Aceto-2-hydroxybutanoate. Pyruvate + 2-Oxobutanoate <=> (S)-2-Aceto-2-hydroxybutanoate + CO2 (R08648, EC 2.2.1.6). Catalysed by acetolactate synthase I/III small subunit: EC1_15120.
(7) (S)-2-Aceto-2-hydroxybutanoate <=> (R)-3-Hydroxy-3-methyl-2-oxopentanoate (R05069, EC 1.1.1.86). Catalysed by ketol-acid reductoisomerase: EC1_15110.
(8) (R)-3-Hydroxy-3-methyl-2-oxopentanoate => (R)-2,3-Dihydroxy-3-methylpentanoate. (R)-2,3-Dihydroxy-3-methylpentanoate + NADP+ <=> (R)-3-Hydroxy-3-methyl-2-oxopentanoate + NADPH + H+ (R05068, EC 1.1.1.86). Catalysed by ketol-acid reductoisomerase: EC1_15110.
(9) (R)-2,3-Dihydroxy-3-methylpentanoate <=> (S)-3-Methyl-2-oxopentanoic acid. (R)-2,3-Dihydroxy-3-methylpentanoate <=> (S)-3-Methyl-2-oxopentanoic acid + H2O (R05070, EC 4.2.1.9). Catalysed by dihydroxy-acid dehydratase: EC1_15100.
(10) (S)-3-Methyl-2-oxopentanoic acid <=> L-Isoleucine. Reaction R02199. No gene is listed for this step.

Reaction sequence 6 (genes listed for only part of it)
(1) 5-Phospho-alpha-D-ribose 1-diphosphate + L-Glutamine <=> 5-Phosphoribosylamine. 5-Phosphoribosylamine + Diphosphate + L-Glutamate <=> L-Glutamine + 5-Phospho-alpha-D-ribose 1-diphosphate + H2O (R01072, EC 2.4.2.14). Catalysed by amidophosphoribosyltransferase: EC1_00470, EC1_12640.
(2) 5-Phosphoribosylamine <=> 5'-Phosphoribosylglycinamide. ATP + 5-Phosphoribosylamine + Glycine <=> ADP + Orthophosphate + 5'-Phosphoribosylglycinamide (R04144, EC 6.3.4.13). Catalysed by phosphoribosylamine---glycine ligase: EC1_00660.
(3) 5'-Phosphoribosylglycinamide <=> 5'-Phosphoribosyl-N-formylglycinamide. 10-Formyltetrahydrofolate + 5'-Phosphoribosylglycinamide <=> Tetrahydrofolate + 5'-Phosphoribosyl-N-formylglycinamide (R04325, EC 2.1.2.2). Catalysed by phosphoribosylglycinamide formyltransferase 1: EC1_08420.
(4) 5'-Phosphoribosyl-N-formylglycinamide <=> 2-(Formamido)-N1-(5'-phosphoribosyl)acetamidine. Reaction R04463. No gene is listed for this step.
(5) 2-(Formamido)-N1-(5'-phosphoribosyl)acetamidine <=> Aminoimidazole ribotide. ATP + 2-(Formamido)-N1-(5'-phosphoribosyl)acetamidine <=> ADP + Orthophosphate + Aminoimidazole ribotide (R04208, EC 6.3.3.1). Catalysed by phosphoribosylformylglycinamidine cyclo-ligase: EC1_08430.
(6) Aminoimidazole ribotide <=> 5-Carboxyamino-1-(5-phospho-D-ribosyl)imidazole. Reaction R07404. No gene is listed for this step.
(7) 5-Carboxyamino-1-(5-phospho-D-ribosyl)imidazole <=> 1-(5-Phospho-D-ribosyl)-5-amino-4-imidazolecarboxylate (R07405, EC 5.4.99.18). Catalysed by 5-(carboxyamino)imidazole ribonucleotide mutase: EC1_08450.
(8) 1-(5-Phospho-D-ribosyl)-5-amino-4-imidazolecarboxylate <=> 1-(5'-Phosphoribosyl)-5-amino-4-(N-succinocarboxamide)-imidazole. ATP + 1-(5-Phospho-D-ribosyl)-5-amino-4-imidazolecarboxylate + L-Aspartate <=> ADP + Orthophosphate + 1-(5'-Phosphoribosyl)-5-amino-4-(N-succinocarboxamide)-imidazole (R04591, EC 6.3.2.6). Catalysed by phosphoribosylaminoimidazole-succinocarboxamide synthase: EC1_12790.
(9) 1-(5'-Phosphoribosyl)-5-amino-4-(N-succinocarboxamide)-imidazole <=> 1-(5'-Phosphoribosyl)-5-amino-4-imidazolecarboxamide. Reaction R04559. No gene is listed for this step.
(10) 1-(5'-Phosphoribosyl)-5-amino-4-imidazolecarboxamide <=> 1-(5'-Phosphoribosyl)-5-formamido-4-imidazolecarboxamide. 10-Formyltetrahydrofolate + 1-(5'-Phosphoribosyl)-5-amino-4-imidazolecarboxamide <=> Tetrahydrofolate + 1-(5'-Phosphoribosyl)-5-formamido-4-imidazolecarboxamide (R04560, EC 2.1.2.3). Catalysed by phosphoribosylaminoimidazolecarboxamide formyltransferase / IMP cyclohydrolase: EC1_08410.
(11) 1-(5'-Phosphoribosyl)-5-formamido-4-imidazolecarboxamide <=> IMP. IMP + H2O <=> 1-(5'-Phosphoribosyl)-5-formamido-4-imidazolecarboxamide (R01127, EC 3.5.4.10). Catalysed by phosphoribosylaminoimidazolecarboxamide formyltransferase / IMP cyclohydrolase: EC1_08410.

Reaction sequence 7 (genes listed for only part of it)
(1) CO2 + D-Ribulose 1,5-bisphosphate <=> 3-Phospho-D-glycerate. Reaction R00024. No gene is listed for this step.
(2) 3-Phospho-D-glycerate <=> 3-Phospho-D-glyceroyl phosphate. ATP + 3-Phospho-D-glycerate <=> ADP + 3-Phospho-D-glyceroyl phosphate (R01512, EC 2.7.2.3). Catalysed by phosphoglycerate kinase: EC1_07570.
(3) 3-Phospho-D-glyceroyl phosphate <=> D-Glyceraldehyde 3-phosphate. D-Glyceraldehyde 3-phosphate + Orthophosphate + NAD+ <=> 3-Phospho-D-glyceroyl phosphate + NADH + H+ (R01061, EC 1.2.1.12). Catalysed by glyceraldehyde 3-phosphate dehydrogenase (phosphorylating): EC1_09190.
(4) D-Glyceraldehyde 3-phosphate <=> Glycerone phosphate (R01015, EC 5.3.1.1). Catalysed by triosephosphate isomerase (TIM): EC1_07560.
(5) D-Glyceraldehyde 3-phosphate + Glycerone phosphate <=> D-Fructose 1,6-bisphosphate. Reaction R01068. No gene is listed for this step.
(6) D-Fructose 1,6-bisphosphate <=> D-Fructose 6-phosphate. Reaction R00762. No gene is listed for this step.
(7) D-Fructose 6-phosphate + D-Glyceraldehyde 3-phosphate <=> D-Erythrose 4-phosphate + D-Xylulose 5-phosphate (R01067, EC 2.2.1.1). Catalysed by transketolase: EC1_08680, EC1_08690.
(8) D-Erythrose 4-phosphate + Glycerone phosphate <=> Sedoheptulose 1,7-bisphosphate. Reaction R01829. No gene is listed for this step.
(9) From the product of step 7: D-Erythrose 4-phosphate + D-Fructose 6-phosphate <=> Sedoheptulose 7-phosphate + D-Glyceraldehyde 3-phosphate. Reaction R08575. No gene is listed for this step.
(10) From the product of step 8: Sedoheptulose 1,7-bisphosphate <=> Sedoheptulose 7-phosphate. Reaction R01845. No gene is listed for this step.
(11) Sedoheptulose 7-phosphate + D-Glyceraldehyde 3-phosphate <=> D-Ribose 5-phosphate + D-Xylulose 5-phosphate (R01641, EC 2.2.1.1). Catalysed by transketolase: EC1_08680, EC1_08690.
(12) D-Ribose 5-phosphate <=> D-Ribulose 5-phosphate (R01056, EC 5.3.1.6). Catalysed by ribose 5-phosphate isomerase B: EC1_16730.
(13) From the product of step 11: D-Xylulose 5-phosphate <=> D-Ribulose 5-phosphate. D-Ribulose 5-phosphate <=> D-Xylulose 5-phosphate (R01529, EC 5.1.3.1). Catalysed by ribulose-phosphate 3-epimerase: EC1_02390.
(14) D-Ribulose 5-phosphate <=> D-Ribulose 1,5-bisphosphate. Reaction R01523. No gene is listed for this step.

Reaction sequence 8 (genes listed for only part of it)
(1) GTP <=> 2,5-Diamino-6-(5-phospho-D-ribosylamino)pyrimidin-4(3H)-one. GTP + 4 H2O <=> Formate + 2,5-Diamino-6-(5-phospho-D-ribosylamino)pyrimidin-4(3H)-one + 2 Orthophosphate (R00425, EC 3.5.4.25). Catalysed by 3,4-dihydroxy 2-butanone 4-phosphate synthase / GTP cyclohydrolase II: EC1_01490.
(2) 2,5-Diamino-6-(5-phospho-D-ribosylamino)pyrimidin-4(3H)-one <=> 5-Amino-6-(5'-phosphoribosylamino)uracil. Reaction R03459. No gene is listed for this step.
(3) 5-Amino-6-(5'-phosphoribosylamino)uracil <=> 5-Amino-6-(5'-phospho-D-ribitylamino)uracil. Reaction R03458. No gene is listed for this step.
(4) 5-Amino-6-(5'-phospho-D-ribitylamino)uracil <=> 5-Amino-6-(1-D-ribitylamino)uracil. Reaction R07280. No gene is listed for this step.
(5) New starting compound: D-Ribulose 5-phosphate <=> L-3,4-Dihydroxybutan-2-one 4-phosphate. D-Ribulose 5-phosphate <=> L-3,4-Dihydroxybutan-2-one 4-phosphate + Formate (R07281, EC 4.1.99.12). Catalysed by 3,4-dihydroxy 2-butanone 4-phosphate synthase / GTP cyclohydrolase II: EC1_01490.
(6) 5-Amino-6-(1-D-ribitylamino)uracil + L-3,4-Dihydroxybutan-2-one 4-phosphate <=> 6,7-Dimethyl-8-(D-ribityl)lumazine. 5-Amino-6-(1-D-ribitylamino)uracil + L-3,4-Dihydroxybutan-2-one 4-phosphate <=> 6,7-Dimethyl-8-(D-ribityl)lumazine + 2 H2O + Orthophosphate (R04457, EC 2.5.1.78). Catalysed by 6,7-dimethyl-8-ribityllumazine synthase: EC1_01480.
(7) 6,7-Dimethyl-8-(D-ribityl)lumazine <=> Riboflavin. 2 6,7-Dimethyl-8-(D-ribityl)lumazine <=> Riboflavin + 5-Amino-6-(1-D-ribitylamino)uracil (R00066, EC 2.5.1.9). Catalysed by riboflavin synthase: EC1_01500.
(8) Riboflavin <=> FMN. ATP + Riboflavin <=> ADP + FMN (R00549, EC 2.7.1.26). Catalysed by riboflavin kinase / FMN adenylyltransferase: EC1_12970.
(9) FMN <=> FAD. ATP + FMN <=> Diphosphate + FAD (R00161, EC 2.7.7.2). Catalysed by riboflavin kinase / FMN adenylyltransferase: EC1_12970.

Reaction sequence 9
(1) L-Glutamine <=> Carbamoyl phosphate. 2 ATP + L-Glutamine + HCO3- + H2O <=> 2 ADP + Orthophosphate + L-Glutamate + Carbamoyl phosphate (R00575, EC 6.3.5.5). Catalysed by carbamoyl-phosphate synthase large subunit: EC1_01150; carbamoyl-phosphate synthase small subunit: EC1_12630.
(2) Carbamoyl phosphate <=> N-Carbamoyl-L-aspartate. Carbamoyl phosphate + L-Aspartate <=> Orthophosphate + N-Carbamoyl-L-aspartate (R01397, EC 2.1.3.2). Catalysed by aspartate carbamoyltransferase catalytic subunit: EC1_01130.
(3) N-Carbamoyl-L-aspartate <=> (S)-Dihydroorotate. (S)-Dihydroorotate + H2O <=> N-Carbamoyl-L-aspartate (R01993, EC 3.5.2.3). Catalysed by dihydroorotase: EC1_01140.
(4) (S)-Dihydroorotate <=> Orotate. (S)-Dihydroorotate + NAD+ <=> Orotate + H+ + NADH (R01869, EC 1.3.1.14). Catalysed by dihydroorotate dehydrogenase (NAD+) catalytic subunit: EC1_21160.
(5) Orotate + 5-Phospho-alpha-D-ribose 1-diphosphate <=> Orotidine 5'-phosphate. Orotidine 5'-phosphate + Diphosphate <=> Orotate + 5-Phospho-alpha-D-ribose 1-diphosphate (R01870, EC 2.4.2.10). Catalysed by orotate phosphoribosyltransferase: EC1_19280.
(6) Orotidine 5'-phosphate <=> UMP. Orotidine 5'-phosphate <=> UMP + CO2 (R00965, EC 4.1.1.23). Catalysed by orotidine-5'-phosphate decarboxylase: EC1_21150.

Reaction sequence 10 (genes listed for only part of it)
(1) beta-D-Glucose 6-phosphate <=> D-Glucono-1,5-lactone 6-phosphate. Reaction R02736 or R10907. No gene is listed for this step.
(2) D-Glucono-1,5-lactone 6-phosphate <=> 6-Phospho-D-gluconate. Reaction R02035. No gene is listed for this step.
(3) 6-Phospho-D-gluconate <=> D-Ribulose 5-phosphate. Reaction R01528 or R10221. No gene is listed for this step.
(4) D-Ribulose 5-phosphate <=> D-Xylulose 5-phosphate. Reaction R01529 (EC1_02390), as in step 13 of reaction sequence 7.
(5) From the product of step 3: D-Ribulose 5-phosphate <=> D-Ribose 5-phosphate. Reaction R01056 (EC1_16730), as in step 12 of reaction sequence 7.
(6) D-Ribose 5-phosphate + D-Xylulose 5-phosphate <=> Sedoheptulose 7-phosphate + D-Glyceraldehyde 3-phosphate. Reaction R01641 (EC1_08680, EC1_08690), as in step 11 of reaction sequence 7.
(7) Sedoheptulose 7-phosphate + D-Glyceraldehyde 3-phosphate <=> D-Erythrose 4-phosphate + D-Fructose 6-phosphate. Reaction R08575. No gene is listed for this step.
(8) D-Erythrose 4-phosphate + D-Xylulose 5-phosphate <=> D-Fructose 6-phosphate + D-Glyceraldehyde 3-phosphate. Reaction R01067 (EC1_08680, EC1_08690), as in step 7 of reaction sequence 7.
(9) D-Fructose 6-phosphate <=> alpha-D-Glucose 6-phosphate. alpha-D-Glucose 6-phosphate <=> D-Fructose 6-phosphate (R13199, EC 5.3.1.9). Catalysed by glucose-6-phosphate isomerase: EC1_01640; glucose-6-phosphate isomerase, archaeal: EC1_12320.
(10) alpha-D-Glucose 6-phosphate <=> beta-D-Glucose 6-phosphate (R02739, EC 5.3.1.9). Catalysed by glucose-6-phosphate isomerase: EC1_01640; glucose-6-phosphate isomerase, archaeal: EC1_12320.

Reaction sequence 11 (genes listed for only part of it)
(1) Malonyl-[acyl-carrier protein] <=> Malonyl-[acp] methyl ester. Reaction R09543. No gene is listed for this step.
(2) Malonyl-[acp] methyl ester <=> 3-Ketoglutaryl-[acp] methyl ester. Malonyl-[acp] methyl ester + Malonyl-[acyl-carrier protein] <=> 3-Ketoglutaryl-[acp] methyl ester + CO2 + Acyl-carrier protein (R10115, EC 2.3.1.179). Catalysed by 3-oxoacyl-[acyl-carrier-protein] synthase II: EC1_01260.
(3) 3-Ketoglutaryl-[acp] methyl ester <=> 3-Hydroxyglutaryl-[acp] methyl ester. 3-Ketoglutaryl-[acp] methyl ester + NADPH + H+ <=> 3-Hydroxyglutaryl-[acp] methyl ester + NADP+ (R10116, EC 1.1.1.100). Catalysed by 3-oxoacyl-[acyl-carrier protein] reductase: EC1_01270, EC1_01390.
(4) 3-Hydroxyglutaryl-[acp] methyl ester <=> Enoylglutaryl-[acp] methyl ester. 3-Hydroxyglutaryl-[acp] methyl ester <=> Enoylglutaryl-[acp] methyl ester + H2O (R10117, EC 4.2.1.59). Catalysed by 3-hydroxyacyl-[acyl-carrier-protein] dehydratase: EC1_01250.
(5) Enoylglutaryl-[acp] methyl ester <=> Glutaryl-[acp] methyl ester. Reaction R10118. No gene is listed for this step.
(6) Glutaryl-[acp] methyl ester <=> 3-Ketopimeloyl-[acp] methyl ester. Glutaryl-[acp] methyl ester + Malonyl-[acyl-carrier protein] <=> 3-Ketopimeloyl-[acp] methyl ester + CO2 + Acyl-carrier protein (R10119, EC 2.3.1.179). Catalysed by 3-oxoacyl-[acyl-carrier-protein] synthase II: EC1_01260.
(7) 3-Ketopimeloyl-[acp] methyl ester <=> 3-Hydroxypimeloyl-[acp] methyl ester. 3-Ketopimeloyl-[acp] methyl ester + NADPH + H+ <=> 3-Hydroxypimeloyl-[acp] methyl ester + NADP+ (R10120, EC 1.1.1.100). Catalysed by 3-oxoacyl-[acyl-carrier protein] reductase: EC1_01270, EC1_01390.
(8) 3-Hydroxypimeloyl-[acp] methyl ester <=> Enoylpimeloyl-[acp] methyl ester. 3-Hydroxypimeloyl-[acp] methyl ester <=> Enoylpimeloyl-[acp] methyl ester + H2O (R10121, EC 4.2.1.59). Catalysed by 3-hydroxyacyl-[acyl-carrier-protein] dehydratase: EC1_01250.
(9) Enoylpimeloyl-[acp] methyl ester <=> Pimeloyl-[acyl-carrier protein] methyl ester. Reaction R10122. No gene is listed for this step.
(10) Pimeloyl-[acyl-carrier protein] methyl ester <=> Pimeloyl-[acyl-carrier protein]. Reaction R09725. No gene is listed for this step.

Reaction sequence 12 (genes listed for only part of it)
(1) Oxaloacetate + Acetyl-CoA <=> Citrate. Citrate + CoA <=> Acetyl-CoA + H2O + Oxaloacetate (R00351, EC 2.3.3.1). Catalysed by citrate synthase: EC1_10630.
(2) Citrate <=> Isocitrate. Citrate <=> cis-Aconitate + H2O (R01325, EC 4.2.1.3). Catalysed by aconitate hydratase: EC1_10620. Then: Isocitrate <=> cis-Aconitate + H2O (R01900, EC 4.2.1.3). Catalysed by aconitate hydratase: EC1_10620. Alternatively: Citrate <=> Isocitrate (R01324, EC 4.2.1.3). Catalysed by aconitate hydratase: EC1_10620.
(3) Isocitrate <=> 2-Oxoglutarate. Reaction R01899 then R00268 or R00267 or R00709. No gene is listed for this step.

Reaction sequence 13
(1) Dimethylallyl diphosphate + Isopentenyl diphosphate <=> Geranyl diphosphate. Dimethylallyl diphosphate + Isopentenyl diphosphate <=> Diphosphate + Geranyl diphosphate (R01658, EC 2.5.1.1). Catalysed by geranylgeranyl diphosphate synthase, type II: EC1_12930.
(2) Geranyl diphosphate + Isopentenyl diphosphate <=> trans,trans-Farnesyl diphosphate. Geranyl diphosphate + Isopentenyl diphosphate <=> Diphosphate + trans,trans-Farnesyl diphosphate (R02003, EC 2.5.1.10). Catalysed by geranylgeranyl diphosphate synthase, type II: EC1_12930.

Name of this pathway: Metabolic pathways - Faecalitalea cylindroides
KEGG pathway euc01100
Class: Pathway map
